One subsystem of 260223_iJN1463_updated_6 (AzizBenA/iJN1463_plastic_producer), a genome-scale metabolic model of Pseudomonas putida KT2440: 34 reactions and 18 genes.
The model file names no subsystems; reactions are grouped by the subsystem or pathway that their identifiers have in BiGG, VMH, KEGG or MetaCyc, so a group may be only a fragment of its pathway.

1. L-alanyl-gamma-L-glutamate peptidase, EC 3.4.13.18
   L-alanine-L-glutamate + H2O → L-Alanine + L-Glutamate  (cytosol)
   Genes: pepA or pepN

2. Murein D,D-endopeptidase (murein3px4p) (periplasm)
   H2O + Two disacharide linked murein units, tripeptide crosslinked tetrapeptide (A2pm->D-ala) (middle of chain) → Two linked disacharide tetrapeptide and tripeptide murein units (uncrosslinked, middle of chain)  (periplasm)
   Genes: dacB or pbpG

3. Murein lytic transglycosylase (murein4p3p) (periplasm)
   Two linked disacharide tetrapeptide and tripeptide murein units (uncrosslinked, middle of chain) → N-Acetyl-D-glucosamine(anhydrous)N-Acetylmuramyl-tripeptide + N-Acetyl-D-glucosamine(anhydrous)N-Acetylmuramyl-tetrapeptide  (periplasm)
   Genes: mltB or PP_4971 or PP_2130

4. N-Acetyl-D-glucosamine(anhydrous)N-Acetylmuramyl-tripeptide amidase (periplasm)
   N-Acetyl-D-glucosamine(anhydrous)N-Acetylmuramyl-tripeptide + H2O → L-alanine-D-glutamate-meso-2,6-diaminoheptanedioate + N-Acetyl-D-glucosamine(anhydrous)N-Acetylmuramic acid  (periplasm)
   Genes: amiC

5. Tripeptide (LalaDgluMdap) transport via ABC system (periplasm)
   L-alanine-D-glutamate-meso-2,6-diaminoheptanedioate [periplasm] + ATP [cytosol] + H2O [cytosol] → L-alanine-D-glutamate-meso-2,6-diaminoheptanedioate [cytosol] + ADP [cytosol] + H+ [cytosol] + Phosphate [cytosol]
   Genes: yejA or PP_4148 or PP_4149 or yejF

6. UDP-N-acetylmuramate:L-alanyl-gamma-D-glutamyl-meso-diaminopimelate ligase
   L-alanine-D-glutamate-meso-2,6-diaminoheptanedioate + ATP + UDP-N-acetylmuramate → ADP + H+ + Phosphate + UDP-N-acetylmuramoyl-L-alanyl-D-gamma-glutamyl-meso-2,6-diaminopimelate  (cytosol)
   Genes: mpl

7. GlcNAc-anhMurNAc transport in via proton symport (periplasm)
   N-Acetyl-D-glucosamine(anhydrous)N-Acetylmuramic acid [periplasm] + H+ [periplasm] → N-Acetyl-D-glucosamine(anhydrous)N-Acetylmuramic acid [cytosol] + H+ [cytosol]
   Genes: ampG

8. N-Acetyl-D-glucosamine(anhydrous)N-Acetylmuramyl beta -1,4-N-acetylglucosaminidase
   N-Acetyl-D-glucosamine(anhydrous)N-Acetylmuramic acid + H2O → N-Acetyl-D-glucosamine + 1,6-anhydrous-N-Acetylmuramate  (cytosol)
   Genes: nagZ

9. 1,6-anhydrous-N-Acetylmuramate kinase
   1,6-anhydrous-N-Acetylmuramate + ATP + H2O → N-acetylmuramate 6-phosphate + ADP + H+  (cytosol)
   Genes: anmK

10. GlcNAc-anhMurNAc tripeptide transport in via proton symport (periplasm)
   N-Acetyl-D-glucosamine(anhydrous)N-Acetylmuramyl-tripeptide [periplasm] + H+ [periplasm] → N-Acetyl-D-glucosamine(anhydrous)N-Acetylmuramyl-tripeptide [cytosol] + H+ [cytosol]
   Genes: ampG

11. N-Acetyl-D-glucosamine(anhydrous)N-Acetylmuramyl-tripeptide amidase
   N-Acetyl-D-glucosamine(anhydrous)N-Acetylmuramyl-tripeptide + H2O → L-alanine-D-glutamate-meso-2,6-diaminoheptanedioate + N-Acetyl-D-glucosamine(anhydrous)N-Acetylmuramic acid  (cytosol)
   Genes: ampD

12. N-Acetyl-D-glucosamine(anhydrous)N-Acetylmuramyl-tripeptide beta -1,4-N-acetylglucosaminidase
   N-Acetyl-D-glucosamine(anhydrous)N-Acetylmuramyl-tripeptide + H2O → N-Acetyl-D-glucosamine + 1,6-anhydrous-N-Acetylmuramyl-tripeptide  (cytosol)
   Genes: nagZ

13. Anhydrous-N-Acetylmuramyl-tripeptide amidase
   1,6-anhydrous-N-Acetylmuramyl-tripeptide + H2O → L-alanine-D-glutamate-meso-2,6-diaminoheptanedioate + 1,6-anhydrous-N-Acetylmuramate  (cytosol)
   Genes: ampD

14. N-Acetyl-D-glucosamine(anhydrous)N-Acetylmuramyl-tetrapeptide amidase (periplasm)
   N-Acetyl-D-glucosamine(anhydrous)N-Acetylmuramyl-tetrapeptide + H2O → L-alanine-D-glutamate-meso-2,6-diaminoheptanedioate-D-alanine + N-Acetyl-D-glucosamine(anhydrous)N-Acetylmuramic acid  (periplasm)
   Genes: amiC

15. Tetrapeptide (LalaDgluMdapDala) transport via ABC system (periplasm)
   L-alanine-D-glutamate-meso-2,6-diaminoheptanedioate-D-alanine [periplasm] + ATP [cytosol] + H2O [cytosol] → L-alanine-D-glutamate-meso-2,6-diaminoheptanedioate-D-alanine [cytosol] + ADP [cytosol] + H+ [cytosol] + Phosphate [cytosol]
   Genes: yejA or PP_4148 or PP_4149 or yejF

16. UDP-N-acetylmuramate:L-alanyl-gamma-D-glutamyl-meso-diaminopimelate-D-alanine ligase
   L-alanine-D-glutamate-meso-2,6-diaminoheptanedioate-D-alanine + ATP + UDP-N-acetylmuramate → ADP + H+ + Phosphate + UDP-N-acetylmuramoyl-L-alanyl-D-gamma-glutamyl-meso-2,6-diaminopimelate-D-alanine  (cytosol)
   Genes: mpl

17. UDP-N-acetylmuramoyl-L-alanyl-D-gamma-glutamyl-meso-2,6-diaminopimelate-D-alanine L,D-carboxypeptidase
   H2O + UDP-N-acetylmuramoyl-L-alanyl-D-gamma-glutamyl-meso-2,6-diaminopimelate-D-alanine → D-Alanine + UDP-N-acetylmuramoyl-L-alanyl-D-gamma-glutamyl-meso-2,6-diaminopimelate  (cytosol)
   Genes: PP_4799

18. Tetrapeptide L,D-carboxypeptidase
   L-alanine-D-glutamate-meso-2,6-diaminoheptanedioate-D-alanine + H2O → L-alanine-D-glutamate-meso-2,6-diaminoheptanedioate + D-Alanine  (cytosol)
   Genes: PP_4799

19. Tetrapeptide L,D-carboxypeptidase (periplasm)
   L-alanine-D-glutamate-meso-2,6-diaminoheptanedioate-D-alanine + H2O → L-alanine-D-glutamate-meso-2,6-diaminoheptanedioate + D-Alanine  (periplasm)

20. N-Acetyl-D-glucosamine(anhydrous)N-Acetylmuramyl-tetrapeptide L,D-carboxypeptidase (periplasmic)
   N-Acetyl-D-glucosamine(anhydrous)N-Acetylmuramyl-tetrapeptide + H2O → D-Alanine + N-Acetyl-D-glucosamine(anhydrous)N-Acetylmuramyl-tripeptide  (periplasm)

21. GlcNAc-anhMurNAc tetrapeptide transport in via proton symport (periplasm)
   N-Acetyl-D-glucosamine(anhydrous)N-Acetylmuramyl-tetrapeptide [periplasm] + H+ [periplasm] → N-Acetyl-D-glucosamine(anhydrous)N-Acetylmuramyl-tetrapeptide [cytosol] + H+ [cytosol]
   Genes: ampG

22. N-Acetyl-D-glucosamine(anhydrous)N-Acetylmuramyl-tetrapeptide amidase
   N-Acetyl-D-glucosamine(anhydrous)N-Acetylmuramyl-tetrapeptide + H2O → L-alanine-D-glutamate-meso-2,6-diaminoheptanedioate-D-alanine + N-Acetyl-D-glucosamine(anhydrous)N-Acetylmuramic acid  (cytosol)
   Genes: ampD

23. N-Acetyl-D-glucosamine(anhydrous)N-Acetylmuramyl-tetrapeptide L,D-carboxypeptidase
   N-Acetyl-D-glucosamine(anhydrous)N-Acetylmuramyl-tetrapeptide + H2O → D-Alanine + N-Acetyl-D-glucosamine(anhydrous)N-Acetylmuramyl-tripeptide  (cytosol)
   Genes: PP_4799

24. N-Acetyl-D-glucosamine(anhydrous)N-Acetylmuramyl-tetrapeptide beta -1,4-N-acetylglucosaminidase
   N-Acetyl-D-glucosamine(anhydrous)N-Acetylmuramyl-tetrapeptide + H2O → N-Acetyl-D-glucosamine + 1,6-anhydrous-N-Acetylmuramyl-tetrapeptide  (cytosol)
   Genes: nagZ

25. Anhydrous-N-Acetylmuramyl-tetrapeptide amidase
   1,6-anhydrous-N-Acetylmuramyl-tetrapeptide + H2O → L-alanine-D-glutamate-meso-2,6-diaminoheptanedioate-D-alanine + 1,6-anhydrous-N-Acetylmuramate  (cytosol)
   Genes: ampD

26. Anhydrous-N-Acetylmuramyl-tetrapeptide L,D-carboxypeptidase
   1,6-anhydrous-N-Acetylmuramyl-tetrapeptide + H2O → D-Alanine + 1,6-anhydrous-N-Acetylmuramyl-tripeptide  (cytosol)
   Genes: PP_4799

27. Murein D,D-endopeptidase (murein5px4p) (periplasm)
   H2O + Two disacharide linked murein units, pentapeptide crosslinked tetrapeptide (A2pm->D-ala) (middle of chain) → Two linked disacharide pentapeptide and tetrapeptide murein units (uncrosslinked, middle of chain)  (periplasm)
   Genes: dacB or pbpG

28. Murein D,D-endopeptidase (murein4px4px4p) (periplasm)
   H2O + Three disacharide linked murein units (tetrapeptide crosslinked tetrapeptide (A2pm->D-ala) & tetrapeptide corsslinked tetrapeptide (A2pm->D-ala)) (middle of chain) → Three disacharide linked murein units (tetrapeptide crosslinked tetrapeptide (A2pm->D-ala), one uncrosslinked tetrapaptide) (middle of chain)  (periplasm)
   Genes: dacB or pbpG

29. Murein lytic transglycosylase (murein4px4p4p) (periplasm)
   Three disacharide linked murein units (tetrapeptide crosslinked tetrapeptide (A2pm->D-ala), one uncrosslinked tetrapaptide) (middle of chain) → N-Acetyl-D-glucosamine(anhydrous)N-Acetylmuramyl-tetrapeptide + Two disacharide linked murein units, tetrapeptide corsslinked tetrapeptide (A2pm->D-ala) (middle of chain)  (periplasm)
   Genes: mltB or PP_4971 or PP_2130

30. Murein D,D-endopeptidase (murein4px4p) (periplasm)
   H2O + Two disacharide linked murein units, tetrapeptide corsslinked tetrapeptide (A2pm->D-ala) (middle of chain) → Two linked disacharide tetrapeptide murein units (uncrosslinked, middle of chain)  (periplasm)
   Genes: dacB or pbpG

31. Murein lytic transglycosylase (murein4p4p) (periplasm)
   Two linked disacharide tetrapeptide murein units (uncrosslinked, middle of chain) → 2 N-Acetyl-D-glucosamine(anhydrous)N-Acetylmuramyl-tetrapeptide  (periplasm)
   Genes: mltB or PP_2130 or PP_4971

32. Murein L,D-endopeptidase (murein3px3p) (periplasm)
   H2O + Two disacharide linked murein units, tripeptide crosslinked tripeptide (A2pm->A2pm) (middle of chain) → Two linked disacharide tripeptide murein units (uncrosslinked, middle of chain)  (periplasm)

33. Murein lytic transglycosylase (murein3p3p) (periplasm)
   Two linked disacharide tripeptide murein units (uncrosslinked, middle of chain) → 2 N-Acetyl-D-glucosamine(anhydrous)N-Acetylmuramyl-tripeptide  (periplasm)
   Genes: mltB or PP_4971 or PP_2130

34. Murein L,D-endopeptidase (murein5px3p) (periplasm)
   H2O + Two disacharide linked murein units, pentapeptide corsslinked tripeptide (A2pm->A2pm) (middle of chain) → Two linked disacharide pentapeptide and tripeptide murein units (uncrosslinked, middle of chain)  (periplasm)

Subsystem: Murein Recycling